One subsystem of Path2Models BMID000000140576, a genome-scale metabolic model of Salmonella typhimurium (strain ATCC 68169 / UK-1): 1 reaction and 4 genes.
The model assigns no subsystems; reactions are grouped by the KEGG pathway of their KEGG reaction, so a group may be only a fragment of its pathway. Arrows are two-way because the pipeline did not curate directions.

reaction | equation | compartment | EC | gene rule | PMID
dTDPglucose 4,6-hydro-lyase | H2O + dTDP-4-dehydro-6-deoxy-alpha-D-glucose ⇌ dTDP-alpha-D-glucose | intracellular | 4.2.1.46 | STMUK_2127 or STMUK_3908 or MetaCyc_GH9O_931_MONOMER or MetaCyc_GH9O_4857_MONOMER | -

Genes: STMUK_2127, STMUK_3908, MetaCyc_GH9O_931_MONOMER, MetaCyc_GH9O_4857_MONOMER

Subsystem: Biosynthesis of vancomycin group antibiotics